One subsystem of The Consensus Genome-Scale Metabolic Model of Yeast (hongzhonglu/digital_cell_course), a genome-scale metabolic model of Saccharomyces cerevisiae S288C: 6 reactions and 2 genes.

reaction | equation | compartment | EC | gene rule | PMID
bicarbonate formation | CO2 + H2O ⇌ bicarbonate + H+ | mitochondrion | - | - | -
bicarbonate formation | CO2 + H2O ⇌ bicarbonate + H+ | nucleus | - | - | -
bicarbonate formation | CO2 + H2O ⇌ bicarbonate + H+ | cytoplasm | - | NCE103 | -
bicarbonate formation | CO2 + H2O ⇌ bicarbonate + H+ | extracellular | - | - | -
nitric oxide, NADH2:oxygen oxidoreductase | NADH + 2 oxygen + 2 nitric oxide → H+ + NAD + 2 nitrate | cytoplasm | 1.14.12.17 | YHB1 | -
nitric oxide, NADPH2:oxygen oxidoreductase | NADPH + 2 oxygen + 2 nitric oxide → H+ + NADP(+) + 2 nitrate | cytoplasm | 1.14.12.17 | YHB1 | -

Subsystem: Nitrogen metabolism